Pathway: Ubiquinone and other terpenoid-quinone biosynthesis - Burkholderia mallei 6
KEGG pathway bmae00130
Organism: Burkholderia mallei 6 (Prokaryotes > Bacteria > Betaproteobacteria > Burkholderia)
Derived from the reference map by orthology, which does not show that the pathway is active here.
Class: Metabolism > Metabolism of cofactors and vitamins

Ubiquinone (UQ), also called coenzyme Q, and plastoquinone (PQ) are electron carriers in oxidative phosphorylation and photosynthesis, respectively. The quinoid nucleus of ubiquinone is derived from the shikimate pathway; 4-hydroxybenzoate is directly formed from chorismate in bacteria, while it can be formed from either chorismate or tyrosine in yeast. The following biosynthesis of terpenoid moiety involves reactions of prenylation, decarboxylation, and three hydroxylations alternating with three methylations. The order of these reactions are somewhat different between bacteria and yeast. Phylloquinone (vitamin K1), menaquinone (vitamin K2), and tocopherol (vitamin E) are fat-soluble vitamins. Phylloquinone is a compound present in all photosynthetic plants serving as a cofactor for photosystem I-mediated electron transport. Menaquinone is an obligatory component of the electron-transfer pathway in bacteria.

Ubiquinone biosynthesis, prokaryotes, chorismate (+ polyprenyl-PP) => ubiquinol (module M00117, complete in this genome):
1) Chorismate <=> 4-Hydroxybenzoate. 4-Hydroxybenzoate + Pyruvate <=> Chorismate (R01302, EC 4.1.3.40). Catalysed by chorismate lyase: DM78_2483, DM78_4292.
2) 4-Hydroxybenzoate + all-trans-Polyprenyl diphosphate => 4-Hydroxy-3-polyprenylbenzoate. all-trans-Polyprenyl diphosphate + 4-Hydroxybenzoate <=> 4-Hydroxy-3-polyprenylbenzoate + Diphosphate (R05000, EC 2.5.1.39). Catalysed by 4-hydroxybenzoate polyprenyltransferase: ubiA (DM78_575).
3) 4-Hydroxy-3-polyprenylbenzoate => 2-Polyprenylphenol. 2-Polyprenylphenol + CO2 <=> 4-Hydroxy-3-polyprenylbenzoate (R04985, EC 4.1.1.98). Catalysed by 4-hydroxy-3-polyprenylbenzoate decarboxylase: ubiD (DM78_924); flavin prenyltransferase: DM78_3560.
4) 2-Polyprenylphenol => 2-Polyprenyl-6-hydroxyphenol. 2-Polyprenylphenol + NADPH + H+ + Oxygen <=> 2-Polyprenyl-6-hydroxyphenol + NADP+ + H2O (R08768, EC 1.14.13.240). Catalysed by 2-polyprenylphenol 6-hydroxylase: DM78_3581.
5) 2-Polyprenyl-6-hydroxyphenol => 2-Polyprenyl-6-methoxyphenol. 2-Polyprenyl-6-hydroxyphenol + S-Adenosyl-L-methionine <=> 2-Polyprenyl-6-methoxyphenol + S-Adenosyl-L-homocysteine (R08769, EC 2.1.1.222). Catalysed by 2-polyprenyl-6-hydroxyphenyl methylase / 3-demethylubiquinone-9 3-methyltransferase: ubiG (DM78_1033).
6) 2-Polyprenyl-6-methoxyphenol => 2-Methoxy-6-all-trans-polyprenyl-1,4-benzoquinol. 2-Polyprenyl-6-methoxyphenol + Oxygen <=> 2-Methoxy-6-all-trans-polyprenyl-1,4-benzoquinol + H2O (R12658, EC 1.14.13.-). Catalysed by 2-octaprenyl-6-methoxyphenol hydroxylase: DM78_541.
7) 2-Methoxy-6-all-trans-polyprenyl-1,4-benzoquinol => 5-Methoxy-2-methyl-3-(all-trans-polyprenyl)benzene-1,4-diol. S-Adenosyl-L-methionine + 2-Methoxy-6-all-trans-polyprenyl-1,4-benzoquinol <=> S-Adenosyl-L-homocysteine + 5-Methoxy-2-methyl-3-(all-trans-polyprenyl)benzene-1,4-diol (R09737, EC 2.1.1.201). Catalysed by demethylmenaquinone methyltransferase / 2-methoxy-6-polyprenyl-1,4-benzoquinol methylase: DM78_404.
8) 5-Methoxy-2-methyl-3-(all-trans-polyprenyl)benzene-1,4-diol => 3-Demethylubiquinol. 5-Methoxy-2-methyl-3-(all-trans-polyprenyl)benzene-1,4-diol + Reduced acceptor + Oxygen <=> 3-Demethylubiquinol + Acceptor + H2O (R12067, EC 1.14.99.60). Catalysed by 3-demethoxyubiquinol 3-hydroxylase: DM78_734.
9) 3-Demethylubiquinol => Ubiquinol. S-Adenosyl-L-methionine + 3-Demethylubiquinol <=> S-Adenosyl-L-homocysteine + Ubiquinol (R12657, EC 2.1.1.64). Catalysed by 2-polyprenyl-6-hydroxyphenyl methylase / 3-demethylubiquinone-9 3-methyltransferase: ubiG.

Ubiquinone biosynthesis, O2-independent, prokaryotes, chorismate (+ polyprenyl-PP) => ubiquinol (module M00989, complete in this genome):
1) Chorismate <=> 4-Hydroxybenzoate. Reaction R01302 (DM78_2483, DM78_4292), as in step 1 of module M00117.
2) 4-Hydroxybenzoate + all-trans-Polyprenyl diphosphate => 4-Hydroxy-3-polyprenylbenzoate. Reaction R05000 (ubiA), as in step 2 of module M00117.
3) 4-Hydroxy-3-polyprenylbenzoate => 2-Polyprenylphenol. Reaction R04985 (ubiD, DM78_3560), as in step 3 of module M00117.
4) 2-Polyprenylphenol => 2-Polyprenyl-6-hydroxyphenol. 2-Polyprenylphenol + Prephenate + Acceptor <=> 2-Polyprenyl-6-hydroxyphenol + Phenylpyruvate + CO2 + Reduced acceptor (R13439, EC 1.97.1.15). Catalysed by 2-(all-trans-polyprenyl)phenol 6-hydroxylase (prephenate) UbiU: DM78_1212; 2-(all-trans-polyprenyl)phenol 6-hydroxylase (prephenate) UbiV: DM78_1213.
5) 2-Polyprenyl-6-hydroxyphenol => 2-Polyprenyl-6-methoxyphenol. Reaction R08769 (ubiG), as in step 5 of module M00117.
6) 2-Polyprenyl-6-methoxyphenol => 2-Methoxy-6-all-trans-polyprenyl-1,4-benzoquinol. 2-Polyprenyl-6-methoxyphenol + Prephenate + Acceptor <=> 2-Methoxy-6-all-trans-polyprenyl-1,4-benzoquinol + Phenylpyruvate + CO2 + Reduced acceptor (R13440, EC 1.97.1.15). Catalysed by 2-(all-trans-polyprenyl)phenol 6-hydroxylase (prephenate) UbiU: DM78_1212; 2-(all-trans-polyprenyl)phenol 6-hydroxylase (prephenate) UbiV: DM78_1213.
7) 2-Methoxy-6-all-trans-polyprenyl-1,4-benzoquinol => 5-Methoxy-2-methyl-3-(all-trans-polyprenyl)benzene-1,4-diol. Reaction R09737 (DM78_404), as in step 7 of module M00117.
8) 5-Methoxy-2-methyl-3-(all-trans-polyprenyl)benzene-1,4-diol => 3-Demethylubiquinol. 5-Methoxy-2-methyl-3-(all-trans-polyprenyl)benzene-1,4-diol + Prephenate + Acceptor <=> 3-Demethylubiquinol + Phenylpyruvate + CO2 + Reduced acceptor (R13441, EC 1.97.1.15). Catalysed by 2-(all-trans-polyprenyl)phenol 6-hydroxylase (prephenate) UbiU: DM78_1212; 2-(all-trans-polyprenyl)phenol 6-hydroxylase (prephenate) UbiV: DM78_1213.
9) 3-Demethylubiquinol => Ubiquinol. Reaction R12657 (ubiG), as in step 9 of module M00117.

Further reactions:
- Demethylmenaquinol => Menaquinol. Demethylmenaquinol + S-Adenosyl-L-methionine <=> Menaquinol + S-Adenosyl-L-homocysteine (R09736, EC 2.1.1.163). Catalysed by demethylmenaquinone methyltransferase / 2-methoxy-6-polyprenyl-1,4-benzoquinol methylase: DM78_404.
- Phylloquinone => Phylloquinol. Phylloquinone + NADH + H+ <=> Phylloquinol + NAD+ (R03816, EC 1.6.5.2). Catalysed by NAD(P)H dehydrogenase (quinone): DM78_4812; NAD(P)H dehydrogenase (quinone): wrbA (DM78_2123), DM78_3046.
- Links 2-Polyprenyl-3-methyl-6-methoxy-1,4-benzoquinone and 2-Polyprenyl-3-methyl-5-hydroxy-6-methoxy-1,4-benzoquinone. 2-Polyprenyl-3-methyl-6-methoxy-1,4-benzoquinone + Reduced acceptor + Oxygen <=> 2-Polyprenyl-3-methyl-5-hydroxy-6-methoxy-1,4-benzoquinone + Acceptor + H2O (R08775, EC 1.14.13.-). Catalysed by 3-demethoxyubiquinol 3-hydroxylase: DM78_734.
- Menaquinone => Menaquinol. Menaquinone + H+ + NADH <=> Menaquinol + NAD+ (R02964, EC 1.6.5.2). Catalysed by NAD(P)H dehydrogenase (quinone): DM78_4812; NAD(P)H dehydrogenase (quinone): wrbA, DM78_3046.
- 3-(4-Hydroxyphenyl)pyruvate => Homogentisate. 3-(4-Hydroxyphenyl)pyruvate + Oxygen <=> Homogentisate + CO2 (R02521, EC 1.13.11.27). Catalysed by 4-hydroxyphenylpyruvate dioxygenase: hppD (DM78_3040).
- 2-Polyprenyl-6-methoxyphenol + Oxygen <=> 2-Polyprenyl-6-methoxy-1,4-benzoquinone + H2O (R08773, EC 1.14.13.-). Catalysed by 2-octaprenyl-6-methoxyphenol hydroxylase: DM78_541.
- 2-Polyprenyl-6-methoxy-1,4-benzoquinone + S-Adenosyl-L-methionine <=> 2-Polyprenyl-3-methyl-6-methoxy-1,4-benzoquinone + S-Adenosyl-L-homocysteine (R08774). Catalysed by demethylmenaquinone methyltransferase / 2-methoxy-6-polyprenyl-1,4-benzoquinol methylase: DM78_404.

Other genes on the map:
- DM78_1214: SCP-2 sterol transfer family protein [K24843]

Modules complete in this genome:
- Ubiquinone biosynthesis, prokaryotes, chorismate (+ polyprenyl-PP) => ubiquinol (M00117)
- Ubiquinone biosynthesis, O2-independent, prokaryotes, chorismate (+ polyprenyl-PP) => ubiquinol (M00989)
